Glycine, serine and threonine metabolism in an organism or community that the file does not name
Subsystem of iJV803_M_album_BG8_GEM (juanvillada/iJV803), a genome-scale metabolic model of an organism or community that the file does not name. It holds 22 reactions and 30 genes.
The model file names no subsystems; reactions are grouped by the subsystem or pathway that their identifiers have in BiGG, VMH, KEGG or MetaCyc, so a group may be only a fragment of its pathway.

1. ATP:L-aspartate 4-phosphotransferase (rxn00337_c), EC 2.7.2.4
   ATP-c + L-Aspartate-c → ADP-c + 4-Phospho-L-aspartate-c  (cytosol)
   Genes: Malb_1020 or Malb_558

2. L-Aspartate-4-semialdehyde:NADP+ oxidoreductase (phosphorylating) (rxn01643_c), EC 1.2.1.11
   H-e + NADPH-c + 4-Phospho-L-aspartate-c → Phosphate-e + NADP-c + L-Aspartate4-semialdehyde-c  (cytosol)
   Genes: Malb_1963 or Malb_1963

3. L-Homoserine:NAD+ oxidoreductase (rxn01301_c), EC 1.1.1.3
   NAD-c + L-Homoserine-c ⇌ H-e + NADH-c + L-Aspartate4-semialdehyde-c  (cytosol)
   Genes: Malb_1786 or Malb_1786

4. dihydrolipoylprotein:NAD+ oxidoreductase (rxn06493_c), EC 1.8.1.4
   NAD-c + Dihydrolipolprotein-c ⇌ H-e + NADH-c + Lipoylprotein-c  (cytosol)
   Genes: (Malb_2846 and Malb_1475) or Malb_1475

5. rxn12191 (rxn12191_c), EC 1.1.1.-, 1.1.1.1
   NADP-c + Choline-c ⇌ H-e + NADPH-c + Betaine-aldehyde-c  (cytosol)
   Genes: Malb_1345 or Malb_1567 or Malb_1011

6. choline dehydrogenase (rxn10770_c), EC 1.1.1.1
   NAD-c + Choline-c ⇌ H-e + NADH-c + Betaine-aldehyde-c  (cytosol)
   Genes: Malb_1125 or Malb_1011 or Malb_1567 or Malb_1345

7. L-Homoserine:NADP+ oxidoreductase (rxn01302_c), EC 1.1.1.3
   NADP-c + L-Homoserine-c ⇌ H-e + NADPH-c + L-Aspartate4-semialdehyde-c  (cytosol)
   Genes: Malb_1786 or Malb_1786

8. glycine:lipoylprotein oxidoreductase (decarboxylating and (rxn06377_c), EC 1.4.4.2
   H-e + Glycine-c + Lipoylprotein-c → CO2-e + Aminomethyldihydrolipoylprotein-c  (cytosol)
   Genes: Malb_2846

9. S-aminomethyldihydrolipoylprotein:(6S)-tetrahydrofolate (rxn06600_c), EC 2.1.2.10
   Tetrahydrofolate-c + Aminomethyldihydrolipoylprotein-c → NH3-e + 5-10-Methylenetetrahydrofolate-c + Dihydrolipolprotein-c  (cytosol)
   Genes: Malb_2941 and Malb_1475

10. 5,10-Methylenetetrahydrofolate:glycine hydroxymethyltransferase (rxn00692_c), EC 2.1.2.1
   Glycine-c + H2O-e + 5-10-Methylenetetrahydrofolate-c ⇌ L-Serine-c + Tetrahydrofolate-c  (cytosol)
   Genes: Malb_3507

11. L-serine ammonia-lyase (rxn00165_c), EC 4.2.1.13, 4.3.1.17, 4.3.1.19
   L-Serine-c → Pyruvate-c + NH3-e  (cytosol)
   Genes: Malb_2304 and Malb_2304

12. L-Serine hydro-lyase (adding indoleglycerol-phosphate) (rxn01964_c), EC 4.2.1.20
   L-Serine-c + Indoleglycerol-phosphate-c → H2O-e + Glyceraldehyde3-phosphate-c + L-Tryptophan-c  (cytosol)
   Genes: (Malb_3487 and Malb_3816) or Malb_1303

13. Aminoacetic acid:oxygen oxidoreductase (deaminating) (rxn00269_c), EC 1.4.3.19, 1.4.3.2, 1.4.3.3
   Glycine-c + H2O-e + O2-e → H2O2-c + NH3-e + Glyoxalate-c  (cytosol)
   Genes: Malb_4152

14. L-Serine:glyoxylate aminotransferase (rxn00424), EC 2.6.1.45
   L-Serine-c + Glyoxalate-c → Glycine-c + Hydroxypyruvate-c  (cytosol)
   Genes: Malb_3516

15. L-Arginine:glycine amidinotransferase (rxn00404_c), EC 2.1.4.1
   Glycine-c + L-Arginine-c ⇌ Ornithine-c + Glycocyamine-c  (cytosol)
   Genes: Malb_1557 or Malb_842

16. Succinyl-CoA:glycine C-succinyl-transferase(decarboxylating) (rxn00274_c), EC 2.3.1.29
   Glycine-c + Acetyl-CoA-c ⇌ CoA-c + L-2-Amino-acetoacetate-c  (cytosol)
   Genes: Malb_510

17. L-Threonine:NAD+ oxidoreductase (rxn01068_c), EC 1.1.1.103
   NAD-c + L-Threonine-c ⇌ H-e + NADH-c + L-2-Amino-acetoacetate-c  (cytosol)
   Genes: Malb_956 or Malb_956

18. 3-Phospho-D-glycerate:NAD+ 2-oxidoreductase (rxn01101_c), EC 1.1.1.95
   NAD-c + 3-Phosphoglycerate-c ⇌ H-e + NADH-c + 3-Phosphonooxypyruvate-c  (cytosol)
   Genes: Malb_3549 or Malb_2302

19. 3-Phosphoserine:2-oxoglutarate aminotransferase (rxn02914_c), EC 2.6.1.52
   2-Oxoglutarate-c + phosphoserine-c ⇌ L-Glutamate-c + 3-Phosphonooxypyruvate-c  (cytosol)
   Genes: Malb_4054

20. L-O-Phosphoserine phosphohydrolase (rxn00420_c), EC 3.1.3.3
   H2O-e + phosphoserine-c → Phosphate-e + L-Serine-c  (cytosol)
   Genes: Malb_2506 or Malb_2729 or Malb_4064

21. O-Phospho-L-homoserine phospho-lyase (adding water) (rxn01069_c), EC 4.2.3.1, 4.2.99.2
   H2O-e + O-Phospho-L-homoserine-c → Phosphate-e + L-Threonine-c  (cytosol)
   Genes: Malb_1928

22. ATP:(R)-glycerate 3-phosphotransferase (rxn01102_c), EC 2.7.1.31
   ATP-c + Glycerate-c → H-e + ADP-c + 3-Phosphoglycerate-c  (cytosol)
   Genes: Malb_3796